Model Exported from COBRA Toolbox (hongzhonglu/yeast_GEM_multi_omics_analysis): Riboflavin metabolism
Organism: Saccharomyces cerevisiae S288C
11 reactions and 13 genes.

1. 3,4-dihydroxy-2-butanone-4-phosphate synthase (r_0038)
   D-ribulose 5-phosphate → 2-hydroxy-3-oxobutyl phosphate + formate + H+  (cytoplasm)
   Genes: RIB3

2. riboflavin synthase (r_0967)
   2-hydroxy-3-oxobutyl phosphate + 5-amino-6-(D-ribitylamino)uracil → 6,7-dimethyl-8-(1-D-ribityl)lumazine + H+ + 2 H2O + phosphate  (cytoplasm)
   Genes: RIB4
   Note: model.S(601,738) curated (PR #222)

3. riboflavin synthase (r_0968)
   2 6,7-dimethyl-8-(1-D-ribityl)lumazine + H+ → 5-amino-6-(D-ribitylamino)uracil + riboflavin  (cytoplasm)
   Genes: RIB5
   Note: model.S(601,739) curated (PR #222)

4. riboflavin-5-phosphate phosphohydrolase (r_4216)
   FMN + H2O ⇌ phosphate + riboflavin  (cytoplasm)
   Genes: DIA3
   Note: added after new annotation (PR #142)

5. acid phosphatase (secreted) (r_0116)
   FMN + H2O → phosphate + riboflavin  (cytoplasm)
   Genes: PHO5 or PHO11 or PHO3 or PHO12

6. FMN adenylyltransferase (r_0440)
   ATP + FMN + H+ → diphosphate + FAD  (cytoplasm)
   Genes: FAD1

7. GTP cyclohydrolase II (r_0525)
   GTP + 3 H2O → 2,5-diamino-4-hydroxy-6-(5-phosphoribosylamino)pyrimidine + diphosphate + formate + 2 H+  (cytoplasm)
   Genes: RIB1

8. 2,5-diamino-6-ribosylamino-4(3H)-pyrimidinone 5'-phosphate reductase (NADPH) (r_0015)
   2,5-diamino-4-hydroxy-6-(5-phosphoribosylamino)pyrimidine + H+ + NADPH → 2,5-diamino-6-(5-phosphono)ribitylamino-4(3H)-pyrimidinone + NADP(+)  (cytoplasm)
   Genes: RIB7

9. 2,5-diamino-6-ribitylamino-4(3H)-pyrimidinone 5'-phosphate deaminase (r_0014)
   2,5-diamino-6-(5-phosphono)ribitylamino-4(3H)-pyrimidinone + H+ + H2O → 5-amino-6-(5-phosphoribitylamino)uracil + ammonium  (cytoplasm)
   Genes: RIB2
   Note: KEGG ID curated (PR #220)

10. pyrimidine phosphatase (r_2030)
   5-amino-6-(5-phosphoribitylamino)uracil + H2O → 5-amino-6-(D-ribitylamino)uracil + phosphate  (cytoplasm)

11. flavin prenyltransferase (r_4754)
   dimethylallyl phosphate + FMNH2 ⇌ phosphate + prenylated FMNH2  (cytoplasm)
   Genes: PAD1
   Note: New rxns from databases curation (PR #304)